Biosynthesis of nucleotide sugars - Staphylococcus aureus subsp. aureus NCTC8325
KEGG pathway sao01250
Organism: Staphylococcus aureus subsp. aureus NCTC8325 (Prokaryotes > Bacteria > Bacilli > Staphylococcus)
Genes are placed on KEGG's reference pathway by orthology. The organism may not use every step.
Class: Pathway map

[UDP-MurNAc biosynthesis, Fru-6P => UDP-MurNAc (module M00995, complete in this genome)]
(1) D-Fructose 6-phosphate => D-Glucosamine 6-phosphate. L-Glutamine + D-Fructose 6-phosphate <=> L-Glutamate + D-Glucosamine 6-phosphate (R00768, EC 2.6.1.16). Catalysed by glutamine---fructose-6-phosphate transaminase (isomerizing): SAOUHSC_02399.
(2) D-Glucosamine 6-phosphate => alpha-D-Glucosamine 1-phosphate. alpha-D-Glucosamine 1-phosphate <=> D-Glucosamine 6-phosphate (R02060, EC 5.4.2.10). Catalysed by phosphoglucosamine mutase: glmM (SAOUHSC_02405).
(3) alpha-D-Glucosamine 1-phosphate => N-Acetyl-alpha-D-glucosamine 1-phosphate. Acetyl-CoA + alpha-D-Glucosamine 1-phosphate <=> CoA + N-Acetyl-alpha-D-glucosamine 1-phosphate (R05332, EC 2.3.1.157). Catalysed by bifunctional UDP-N-acetylglucosamine pyrophosphorylase / glucosamine-1-phosphate N-acetyltransferase: glmU (SAOUHSC_00471).
(4) N-Acetyl-alpha-D-glucosamine 1-phosphate => UDP-N-acetyl-alpha-D-glucosamine. UTP + N-Acetyl-alpha-D-glucosamine 1-phosphate <=> Diphosphate + UDP-N-acetyl-alpha-D-glucosamine (R00416, EC 2.7.7.23). Catalysed by bifunctional UDP-N-acetylglucosamine pyrophosphorylase / glucosamine-1-phosphate N-acetyltransferase: glmU.
(5) UDP-N-acetyl-alpha-D-glucosamine => UDP-N-acetyl-3-(1-carboxyvinyl)-D-glucosamine. Phosphoenolpyruvate + UDP-N-acetyl-alpha-D-glucosamine <=> UDP-N-acetyl-3-(1-carboxyvinyl)-D-glucosamine + Orthophosphate (R00660, EC 2.5.1.7). Catalysed by UDP-N-acetylglucosamine 1-carboxyvinyltransferase: SAOUHSC_02337, SAOUHSC_02365.
(6) UDP-N-acetyl-3-(1-carboxyvinyl)-D-glucosamine => UDP-N-acetylmuramate. UDP-N-acetylmuramate + NAD+ <=> UDP-N-acetyl-3-(1-carboxyvinyl)-D-glucosamine + NADH + H+ (R03191, EC 1.3.1.98). Catalysed by UDP-N-acetylmuramate dehydrogenase: murB (SAOUHSC_00752). Alternatively: UDP-N-acetylmuramate + NADP+ <=> UDP-N-acetyl-3-(1-carboxyvinyl)-D-glucosamine + NADPH + H+ (R03192, EC 1.3.1.98). Catalysed by UDP-N-acetylmuramate dehydrogenase: murB.

[UDP-L-FucNAc biosynthesis, UDP-GlcNAc => UDP-L-FucNAc (module M00923, complete in this genome)]
(1) UDP-N-acetyl-alpha-D-glucosamine => UDP-2-acetamido-2,6-dideoxy-beta-L-arabino-hexos-4-ulose. UDP-N-acetyl-alpha-D-glucosamine <=> UDP-2-acetamido-2,6-dideoxy-beta-L-arabino-hexos-4-ulose + H2O (R09697, EC 4.2.1.115). Catalysed by UDP-N-acetylglucosamine 4,6-dehydratase: SAOUHSC_00118.
(2) UDP-2-acetamido-2,6-dideoxy-beta-L-arabino-hexos-4-ulose <=> UDP-2-acetamido-2,6-dideoxy-beta-L-lyxo-4-hexulose (R12553, EC 1.1.1.367). Catalysed by UDP-2-acetamido-2,6-beta-L-arabino-hexul-4-ose reductase: SAOUHSC_00119.
(3) UDP-2-acetamido-2,6-dideoxy-beta-L-lyxo-4-hexulose => UDP-2-acetamido-2,6-dideoxy-beta-L-talose. UDP-2-acetamido-2,6-dideoxy-beta-L-lyxo-4-hexulose + NADPH + H+ <=> UDP-2-acetamido-2,6-dideoxy-beta-L-talose + NADP+ (R12552, EC 1.1.1.367). Catalysed by UDP-2-acetamido-2,6-beta-L-arabino-hexul-4-ose reductase: SAOUHSC_00119.
(4) UDP-2-acetamido-2,6-dideoxy-beta-L-talose <=> UDP-N-acetyl-beta-L-fucosamine (R10676, EC 5.1.3.28). Catalysed by UDP-N-acetyl-L-fucosamine synthase: SAOUHSC_00120.

[UDP-Glc biosynthesis, Glc => UDP-Glc (module M00549, complete in this genome)]
(1) alpha-D-Glucose => alpha-D-Glucose 6-phosphate. ATP + alpha-D-Glucose <=> ADP + alpha-D-Glucose 6-phosphate (R01786, EC 2.7.1.2). Catalysed by glucokinase: SAOUHSC_01646.
(2) alpha-D-Glucose 6-phosphate => D-Glucose 1-phosphate. D-Glucose 1-phosphate <=> alpha-D-Glucose 6-phosphate (R00959, EC 5.4.2.2). Catalysed by phosphoglucomutase: SAOUHSC_02793.
(3) D-Glucose 1-phosphate => UDP-glucose. UTP + D-Glucose 1-phosphate <=> Diphosphate + UDP-glucose (R00289, EC 2.7.7.9). Catalysed by UTP--glucose-1-phosphate uridylyltransferase: SAOUHSC_02801.

[UDP-ManNAcA biosynthesis, UDP-GlcNAc => UDP-ManNAcA (module M01014, complete in this genome)]
(1) UDP-N-acetyl-alpha-D-glucosamine <=> UDP-N-acetyl-D-mannosamine (R00420, EC 5.1.3.14). Catalysed by UDP-N-acetylglucosamine 2-epimerase (non-hydrolysing): SAOUHSC_00129, SAOUHSC_02352.
(2) UDP-N-acetyl-D-mannosamine => UDP-N-acetyl-D-mannosaminouronate. UDP-N-acetyl-D-mannosamine + 2 NAD+ + H2O <=> UDP-N-acetyl-D-mannosaminouronate + 2 NADH + 2 H+ (R03317, EC 1.1.1.336). Catalysed by UDP-N-acetyl-D-mannosaminuronic acid dehydrogenase: SAOUHSC_00128.

[Further reactions]
- UDP-N-acetyl-alpha-D-glucosamine => UDP-2-acetamido-4-dehydro-2,6-dideoxyglucose. UDP-N-acetyl-alpha-D-glucosamine <=> UDP-2-acetamido-4-dehydro-2,6-dideoxyglucose + H2O (R10266, EC 4.2.1.135). Catalysed by UDP-N-acetylglucosamine 4,6-dehydratase: SAOUHSC_00117.
- D-Fructose 6-phosphate <=> D-Mannose 6-phosphate. D-Mannose 6-phosphate <=> D-Fructose 6-phosphate (R00772, EC 5.3.1.8). Catalysed by mannose-6-phosphate isomerase: SAOUHSC_02385, SAOUHSC_02976.
- UDP-glucose <=> UDP-alpha-D-galactose (R00291, EC 5.1.3.2). Catalysed by UDP-glucose 4-epimerase: SAOUHSC_00088.
- alpha-D-Glucose 6-phosphate <=> D-Fructose 6-phosphate (R13199, EC 5.3.1.9). Catalysed by glucose-6-phosphate isomerase: pgi (SAOUHSC_00900).
- D-Fructose => D-Fructose 6-phosphate. ATP + D-Fructose <=> ADP + D-Fructose 6-phosphate (R00760, EC 2.7.1.4). Catalysed by fructokinase: SAOUHSC_02267.

[Modules complete in this genome]
- UDP-Glc biosynthesis, Glc => UDP-Glc (M00549)
- UDP-L-FucNAc biosynthesis, UDP-GlcNAc => UDP-L-FucNAc (M00923)
- UDP-GlcNAc biosynthesis, prokaryotes, Fru-6P => UDP-GlcNAc (M00909)
- UDP-MurNAc biosynthesis, Fru-6P => UDP-MurNAc (M00995)
- UDP-ManNAcA biosynthesis, UDP-GlcNAc => UDP-ManNAcA (M01014)
